Amino sugar and nucleotide sugar metabolism in Bacteroides intestinalis DSM 17393
Subsystem of . (ModelSEED/MicrobiomeNotebooks), a genome-scale metabolic model of Bacteroides intestinalis DSM 17393. It holds 13 reactions and 15 genes.
The model file names no subsystems; reactions are grouped by the subsystem or pathway that their identifiers have in BiGG, VMH, KEGG or MetaCyc, so a group may be only a fragment of its pathway.

- H2O + MurNAc 6-phosphate <=> H+ + D-Lactate + N-Acetyl-D-glucosamine 6-phosphate in the cytosol. N-acetylmuramate 6-phosphate hydro-lyase (N-acetyl-D-glucosamine 6-phosphate forming) (EC 4.2.1.126), encoded by NONHGB_02755.
- NADP + UDP-MurNAc <=> NADPH + H+ + UDP-N-acetylglucosamine enolpyruvate in the cytosol. UDP-N-acetylmuramate:NADP+ oxidoreductase (EC 1.1.1.158, 1.3.1.98), encoded by NONHGB_14685 or NONHGB_14685.
- H2O + Chitobiose => 2 N-Acetyl-D-glucosamine in the cytosol. chitobiose N-acetylglucosaminohydrolase (EC 3.2.1.52), encoded by NONHGB_11280 or NONHGB_20020 or NONHGB_20050 or NONHGB_01880.
- N-Acetyl-D-glucosamine <=> N-Acetyl-D-mannosamine in the cytosol. N-acetyl-D-glucosamine 2-epimerase (EC 2.7.1.59, 5.1.3.8), encoded by NONHGB_20085.
- H2O + Phosphoenolpyruvate + N-Acetyl-D-mannosamine => Phosphate + Neu5Ac in the cytosol. phosphoenolpyruvate:N-acetyl-D-mannosamine C-(1-carboxyvinyl)transferase (phosphate-hydrolysing, 2-carboxy-2-oxoethyl-forming) (EC 2.5.1.56, 4.1.3.19), encoded by NONHGB_06365 or NONHGB_19895.
- D-Glucosamine1-phosphate <=> D-Glucosamine phosphate in the cytosol. D-Glucosamine 1-phosphate 1,6-phosphomutase (EC 5.4.2.10), encoded by NONHGB_00495.
- H2O + D-Glucosamine phosphate => NH3 + D-fructose-6-phosphate in the cytosol. D-glucosamine-6-phosphate aminohydrolase (ketol isomerizing) (EC 3.5.99.6), encoded by NONHGB_10100 or NONHGB_20665 or NONHGB_22975.
- Acetyl-CoA + D-Glucosamine1-phosphate => N-Acetyl-D-glucosamine1-phosphate + CoA + H+ in the cytosol. Acetyl-CoA:D-glucosamine-1-phosphate N-acetyltransferase (EC 2.3.1.157), no gene assigned.
- UTP + N-Acetyl-D-glucosamine1-phosphate => PPi + UDP-N-acetylglucosamine in the cytosol. UTP:N-acetyl-alpha-D-glucosamine-1-phosphate uridylyltransferase (EC 2.7.7.23), no gene assigned.
- H2O + UDP-N-acetylglucosamine => UDP + N-Acetyl-D-mannosamine in the cytosol. UDP-N-acetyl-D-glucosamine 2-epimerase (EC 3.2.1.183, 5.1.3.14), encoded by NONHGB_19425.
- UDP-N-acetylglucosamine <=> UDP-N-acetyl-D-mannosamine in the cytosol. UDP-N-acetyl-D-glucosamine 2-epimerase (EC 5.1.3.14), encoded by NONHGB_19425.
- UDP-N-acetylglucosamine + Phosphoenolpyruvate => Phosphate + UDP-N-acetylglucosamine enolpyruvate in the cytosol. Phosphoenolpyruvate:UDP-N-acetyl-D-glucosamine 1-carboxyvinyl-transferase (EC 2.5.1.7), encoded by NONHGB_22855.
- UDP-N-acetylglucosamine => UDP-N-acetyl-D-galactosamine in the cytosol. UDP-N-acetyl-D-glucosamine 4-epimerase (EC 5.1.3.2, 5.1.3.7), no gene assigned.

Genes: NONHGB_19425, NONHGB_02755, NONHGB_06365, NONHGB_19895, NONHGB_10100, NONHGB_20665, NONHGB_22975, NONHGB_14685, NONHGB_22855, NONHGB_11280, NONHGB_20020, NONHGB_20050, NONHGB_01880, NONHGB_20085, NONHGB_00495